One subsystem of AGORA2 Escherichia coli KTE147, a genome-scale metabolic model of Escherichia coli KTE147, version 2.01: 204 reactions and 71 genes (part 2 of 2).

reaction | equation | compartment | EC | gene rule | PMID
isotetradecanoyl-glycerol-3-phosphate O-acyltransferase | Glycerol 3-phosphate + H+ + fa1coa,Iso-C14:0 CoA Isotetradecanoyl-CoA → 1-isotetradecanoyl-sn-glycerol 3-phosphate (12-methyl-tridecanoyl, iso-C14) + CoA | cytosol | 2.3.1.15 | (WP_001272796.1 or A313_RS09010) or (A313_RS13880 and A313_RS01960) | -
isotetradecanoyl-1-acylglycerol-3-phosphate O-acyltransferase | 1-isotetradecanoyl-sn-glycerol 3-phosphate (12-methyl-tridecanoyl, iso-C14) + fa1coa,Iso-C14:0 CoA Isotetradecanoyl-CoA → CoA + H+ + 1,2-diisotetradecanoyl-sn-glycerol 3-phosphate (12-methyl-tridecanoyl, iso-C14) | cytosol | 2.3.1.51 | A313_RS14100 or WP_000965712.1 | -
isotetradecanoyl-phosphatidate cytidylyltransferase | CTP + H+ + 1,2-diisotetradecanoyl-sn-glycerol 3-phosphate (12-methyl-tridecanoyl, iso-C14) → CDP-1,2-diisotetradecanoylglycerol (12-methyl-tridecanoyl, iso-C14) + Diphosphate | cytosol | 2.7.7.41 | A313_RS06185 or WP_000922437.1 or A313_RS21650 | -
isotetradecanoyl-CDPdiacylglycerolsn-glycerol-3-phosphate 3-phosphatidyltransferase | CDP-1,2-diisotetradecanoylglycerol (12-methyl-tridecanoyl, iso-C14) + Glycerol 3-phosphate → CMP + H+ + Phosphatidylglycerophosphate (12-methyltridecanoyl, iso-C14) | cytosol | 2.7.8.5 | A313_RS21655 or A313_RS19290 or WP_001160187.1 | -
isotetradecanoyl-Phosphatidylglycerophosphate phosphohydrolase | H2O + Phosphatidylglycerophosphate (12-methyltridecanoyl, iso-C14) → Phosphatidylglycerol (12-methyltridecanoyl, iso-C14) + phosphate | cytosol | 3.1.3.27 | (WP_000154043.1 or A313_RS04985) or (A313_RS00560 or WP_001256550.1) | -
isotetradecanoyl-CDPdiacylglycerol-serine O-phosphatidyltransferase | CDP-1,2-diisotetradecanoylglycerol (12-methyl-tridecanoyl, iso-C14) + L-serine → CMP + H+ + Phosphatidylserine (12-methyl-tridecanoyl, iso-C14) | cytosol | 2.7.8.8 | A313_RS16210 | -
isotetradecanoyl-phosphatidylserine decarboxylase | H+ + Phosphatidylserine (12-methyl-tridecanoyl, iso-C14) → CO2 + Phosphatidylethanolamine (12-methyl-tridecanoyl, iso-C14) | cytosol | 4.1.1.65 | A313_RS08440 | -
isopentadecanoyl-glycerol-3-phosphate O-acyltransferase | Glycerol 3-phosphate + H+ + fa3coa,Iso-C15:0 CoA Isopentadecanoyl-CoA → 1-isopentadecanoyl-sn-glycerol 3-phosphate (13-methyl-tetradecanoyl, iso-C15) + CoA | cytosol | 2.3.1.15 | (WP_001272796.1 or A313_RS09010) or (A313_RS01960 and A313_RS13880) | -
isopentadecanoyl-1-acylglycerol-3-phosphate O-acyltransferase | 1-isopentadecanoyl-sn-glycerol 3-phosphate (13-methyl-tetradecanoyl, iso-C15) + fa3coa,Iso-C15:0 CoA Isopentadecanoyl-CoA → CoA + H+ + 1,2-diisopentadecanoyl-sn-glycerol 3-phosphate (13-methyl-tetradecanoyl, iso-C15) | cytosol | 2.3.1.51 | WP_000965712.1 or A313_RS14100 | -
isopentadecanoyl-phosphatidate cytidylyltransferase | CTP + H+ + 1,2-diisopentadecanoyl-sn-glycerol 3-phosphate (13-methyl-tetradecanoyl, iso-C15) → CDP-1,2-diisopentadecanoylglycerol (13-methyl-tetradecanoyl, iso-C15) + Diphosphate | cytosol | 2.7.7.41 | A313_RS06185 or WP_000922437.1 or A313_RS21650 | -
isopentadecanoyl-CDPdiacylglycerolsn-glycerol-3-phosphate 3-phosphatidyltransferase | CDP-1,2-diisopentadecanoylglycerol (13-methyl-tetradecanoyl, iso-C15) + Glycerol 3-phosphate → CMP + H+ + Phosphatidylglycerophosphate (13-methyltetradecanoyl, iso-C15) | cytosol | 2.7.8.5 | A313_RS21655 or A313_RS19290 or WP_001160187.1 | -
isopentadecanoyl-Phosphatidylglycerophosphate phosphohydrolase | H2O + Phosphatidylglycerophosphate (13-methyltetradecanoyl, iso-C15) → Phosphatidylglycerol (13-methyltetradecanoyl, iso-C15) + phosphate | cytosol | 3.1.3.27 | (WP_000154043.1 or A313_RS04985) or (A313_RS00560 or WP_001256550.1) | -
isopentadecanoyl-CDPdiacylglycerol-serine O-phosphatidyltransferase | CDP-1,2-diisopentadecanoylglycerol (13-methyl-tetradecanoyl, iso-C15) + L-serine → CMP + H+ + Phosphatidylserine (13-methyl-tetradecanoyl, iso-C15) | cytosol | 2.7.8.8 | A313_RS16210 | -
isopentadecanoyl-phosphatidylserine decarboxylase | H+ + Phosphatidylserine (13-methyl-tetradecanoyl, iso-C15) → CO2 + Phosphatidylethanolamine (13-methyl-tetradecanoyl, iso-C15) | cytosol | 4.1.1.65 | A313_RS08440 | -
isohexadecanoyl-glycerol-3-phosphate O-acyltransferase | Glycerol 3-phosphate + H+ + fa6coa,Iso-C16:0 CoA Isohexadecanoyl-CoA → 1-isohexadecanoyl-sn-glycerol 3-phosphate (14-methyl-pentadecanoyl, iso-C16) + CoA | cytosol | 2.3.1.15 | (A313_RS09010 or WP_001272796.1) or (A313_RS01960 and A313_RS13880) | -
isohexadecanoyl-1-acylglycerol-3-phosphate O-acyltransferase | 1-isohexadecanoyl-sn-glycerol 3-phosphate (14-methyl-pentadecanoyl, iso-C16) + fa6coa,Iso-C16:0 CoA Isohexadecanoyl-CoA → CoA + H+ + 1,2-diisohexadecanoyl-sn-glycerol 3-phosphate (14-methyl-pentadecanoyl, iso-C16) | cytosol | 2.3.1.51 | A313_RS14100 or WP_000965712.1 | -
isohexadecanoyl-phosphatidate cytidylyltransferase | CTP + H+ + 1,2-diisohexadecanoyl-sn-glycerol 3-phosphate (14-methyl-pentadecanoyl, iso-C16) → CDP-1,2-diisohexadecanoylglycerol (14-methyl-pentadecanoyl, iso-C16) + Diphosphate | cytosol | 2.7.7.41 | A313_RS21650 or WP_000922437.1 or A313_RS06185 | -
isohexadecanoyl-CDPdiacylglycerolsn-glycerol-3-phosphate 3-phosphatidyltransferase | CDP-1,2-diisohexadecanoylglycerol (14-methyl-pentadecanoyl, iso-C16) + Glycerol 3-phosphate → CMP + H+ + Phosphatidylglycerophosphate (14-methylpentadecanoyl, iso-C16) | cytosol | 2.7.8.5 | A313_RS21655 or A313_RS19290 or WP_001160187.1 | -
isohexadecanoyl-Phosphatidylglycerophosphate phosphohydrolase | H2O + Phosphatidylglycerophosphate (14-methylpentadecanoyl, iso-C16) → Phosphatidylglycerol (14-methylpentadecanoyl, iso-C16) + phosphate | cytosol | 3.1.3.27 | (WP_000154043.1 or A313_RS04985) or (A313_RS00560 or WP_001256550.1) | -
isohexadecanoyl-CDPdiacylglycerol-serine O-phosphatidyltransferase | CDP-1,2-diisohexadecanoylglycerol (14-methyl-pentadecanoyl, iso-C16) + L-serine → CMP + H+ + Phosphatidylserine (14-methyl-pentadecanoyl, iso-C16) | cytosol | 2.7.8.8 | A313_RS16210 | -
isohexadecanoyl-phosphatidylserine decarboxylase | H+ + Phosphatidylserine (14-methyl-pentadecanoyl, iso-C16) → CO2 + Phosphatidylethanolamine (14-methyl-pentadecanoyl, iso-C16) | cytosol | 4.1.1.65 | A313_RS08440 | -
isoheptadecanoyl-glycerol-3-phosphate O-acyltransferase | Glycerol 3-phosphate + fa11coa, Iso-C17:0 CoA Isoheptadecanoyl-CoA → 1-isoheptadecanoyl-sn-glycerol 3-phosphate (15-methyl-hexadecanoyl, iso-C17) + CoA | cytosol | 2.3.1.15 | (WP_001272796.1 or A313_RS09010) or (A313_RS01960 and A313_RS13880) | -
isoheptadecanoyl-1-acylglycerol-3-phosphate O-acyltransferase | 1-isoheptadecanoyl-sn-glycerol 3-phosphate (15-methyl-hexadecanoyl, iso-C17) + fa11coa, Iso-C17:0 CoA Isoheptadecanoyl-CoA → CoA + 1,2-diisoheptadecanoyl-sn-glycerol 3-phosphate (15-methyl-hexadecanoyl, iso-C17) | cytosol | 2.3.1.51 | A313_RS14100 or WP_000965712.1 | -
isoheptadecanoyl-phosphatidate cytidylyltransferase | CTP + H+ + 1,2-diisoheptadecanoyl-sn-glycerol 3-phosphate (15-methyl-hexadecanoyl, iso-C17) → CDP-1,2-diisoheptadecanoylglycerol (15-methyl-hexadecanoyl, iso-C17) + Diphosphate | cytosol | 2.7.7.41 | A313_RS06185 or WP_000922437.1 or A313_RS21650 | -
isoheptadecanoyl-CDPdiacylglycerolsn-glycerol-3-phosphate 3-phosphatidyltransferase | CDP-1,2-diisoheptadecanoylglycerol (15-methyl-hexadecanoyl, iso-C17) + Glycerol 3-phosphate → CMP + H+ + Phosphatidylglycerophosphate (15-methyl-hexadecanoyl, iso-C17) | cytosol | 2.7.8.5 | A313_RS21655 or A313_RS19290 or WP_001160187.1 | -
isoheptadecanoyl-Phosphatidylglycerophosphate phosphohydrolase | H2O + Phosphatidylglycerophosphate (15-methyl-hexadecanoyl, iso-C17) → Phosphatidylglycerol (15-methyl-hexadecanoyl, iso-C17) + phosphate | cytosol | 3.1.3.27 | (A313_RS04985 or WP_000154043.1) or (A313_RS00560 or WP_001256550.1) | -
isoheptadecanoyl-CDPdiacylglycerol-serine O-phosphatidyltransferase | CDP-1,2-diisoheptadecanoylglycerol (15-methyl-hexadecanoyl, iso-C17) + L-serine → CMP + H+ + Phosphatidylserine (15-methyl-hexadecanoyl, iso-C17) | cytosol | 2.7.8.8 | A313_RS16210 | -
isoheptadecanoyl-phosphatidylserine decarboxylase | H+ + Phosphatidylserine (15-methyl-hexadecanoyl, iso-C17) → CO2 + Phosphatidylethanolamine (15-methyl-hexadecanoyl, iso-C17) | cytosol | 4.1.1.65 | A313_RS08440 | -
Glycerol-3-Phosphate Dehydrogenase (NAD) | Glycerol 3-phosphate + NAD+ ⇌ Dihydroxyacetone phosphate + H+ + NADH | cytosol | 1.1.1.94 | A313_RS11180 or A313_RS11180 | -
Alkaline Phosphatase | Dihydroxyacetone phosphate + H2O → glycerone + phosphate | cytosol | 3.1.3.1 | A313_RS05160 or WP_000814388.1 | -
Acyl-CoA:glycerone-phosphate O-acyltransferase | Acyl coenzyme A + Dihydroxyacetone phosphate ⇌ 1-acylglycerone 3-phosphate(2-) + CoA + H+ | cytosol | - | A313_RS09180 or WP_001122786.1 | -
glycerol-3-phosphate dehydrogenase (NADP) | Glycerol 3-phosphate + NADP+ → Dihydroxyacetone phosphate + H+ + NADPH | cytosol | 1.1.1.94 | A313_RS11180 or A313_RS11180 | -
glycerol-3-phosphate dehydrogenase (ubiquinone-8) | Glycerol 3-phosphate + Ubiquinone-8 → Dihydroxyacetone phosphate + Ubiquinol-8 | cytosol | 1.1.99.5 | WP_000448123.1 | -
glycerol-3-phosphate dehydrogenase (menaquinone-8) | Glycerol 3-phosphate + Menaquinone 8 → Dihydroxyacetone phosphate + Menaquinol 8 | cytosol | 1.1.99.5 | A313_RS12165 or ((WP_001209892.1 or A313_RS17805) and A313_RS17810) | -
glycerol-3-phosphate dehydrogenase (demethylmenaquinone-8) | 2-Demethylmenaquinone 8 + Glycerol 3-phosphate → 2-Demethylmenaquinol 8 + Dihydroxyacetone phosphate | cytosol | 1.1.99.5 | A313_RS12165 or ((A313_RS17805 or WP_001209892.1) and A313_RS17810) | -
glycerol 3 phosphate dehydrogenase FAD irreversible | FAD + Glycerol 3-phosphate → Dihydroxyacetone phosphate + FADH2 | cytosol | - | (A313_RS17805 or WP_001209892.1) or A313_RS12165 or A313_RS17810 or WP_000448123.1 | -
Phosphatidylserine syntase (n-C14:0) | CDP-1,2-ditetradecanoylglycerol + L-serine → CMP + H+ + phosphatidylserine (ditetradecanoyl, n-C14:0) | cytosol | 2.7.8.8 | A313_RS16210 | -
Phosphatidylserine decarboxylase (n-C14:0) | H+ + phosphatidylserine (ditetradecanoyl, n-C14:0) → CO2 + phosphatidylethanolamine (ditetradecanoyl, n-C14:0) | cytosol | 4.1.1.65 | A313_RS08440 | -
N-Acyl-L-amino-acid amidohydrolase | N-Acyl-L-amino acid + H2O ⇌ R total + H+ + L-2-Amino acid | cytosol | - | WP_001277792.1 | -
6-carboxyhexanoate-CoA ligase | ATP + CoA + Pimelate → AMP + Pimeloyl-CoA + Diphosphate | cytosol | 6.2.1.14 | - | -
diacylglycerol kinase (n-C12:0) | 1,2-Diacyl-sn-glycerol (didodecanoyl, n-C12:0) + ATP → ADP + H+ + 1,2-didodecanoyl-sn-glycerol 3-phosphate | cytosol | 2.7.1.107 | WP_000002913.1 or A313_RS09005 | -
diacylglycerol kinase (n-C14:0) | 1,2-Diacyl-sn-glycerol (ditetradecanoyl, n-C14:0) + ATP → ADP + H+ + 1,2-ditetradecanoyl-sn-glycerol 3-phosphate | cytosol | 2.7.1.107 | A313_RS09005 or WP_000002913.1 | -
diacylglycerol kinase (n-C14:1) | 1,2-Diacyl-sn-glycerol (ditetradec-7-enoyl, n-C14:1) + ATP → ADP + H+ + 1,2-ditetradec-7-enoyl-sn-glycerol 3-phosphate | cytosol | 2.7.1.107 | WP_000002913.1 or A313_RS09005 | -
diacylglycerol kinase (n-C16:0) | 1,2-Diacyl-sn-glycerol (dihexadecanoyl, n-C16:0) + ATP → ADP + H+ + 1,2-dihexadecanoyl-sn-glycerol 3-phosphate | cytosol | 2.7.1.107 | A313_RS09005 or WP_000002913.1 | -
diacylglycerol kinase (n-C16:1) | 1,2-Diacyl-sn-glycerol (dihexadec-9-enoyl, n-C16:1) + ATP → ADP + H+ + 1,2-dihexadec-9-enoyl-sn-glycerol 3-phosphate | cytosol | 2.7.1.107 | A313_RS09005 or WP_000002913.1 | -
diacylglycerol kinase (n-C18:0) | 1,2-Diacyl-sn-glycerol (dioctadecanoyl, n-C18:0) + ATP → ADP + H+ + 1,2-dioctadecanoyl-sn-glycerol 3-phosphate | cytosol | 2.7.1.107 | A313_RS09005 or WP_000002913.1 | -
diacylglycerol kinase (n-C18:1) | 1,2-Diacyl-sn-glycerol (dioctadec-11-enoyl, n-C18:1) + ATP → ADP + H+ + 1,2-dioctadec-11-enoyl-sn-glycerol 3-phosphate | cytosol | 2.7.1.107 | A313_RS09005 or WP_000002913.1 | -
Ethanolamine-Phosphate Cytidylyltransferase | (2-Aminoethyl)phosphonate + CTP + H+ → CMP-2-aminoethylphosphonate + Diphosphate | cytosol | 2.7.7.14 | A313_RS04005 | -
Glycerophosphodiester Phosphodiesterase (Glycerophosphocholine) | sn-Glycero-3-phosphocholine + H2O → Choline + Glycerol 3-phosphate + H+ | cytosol | 3.1.4.2, 3.1.4.46 | (WP_000779079.1 or WP_000073586.1 or A313_RS12080) or A313_RS17820 | -
Choline dehydrogenase (NADP) | Choline + NADP+ ⇌ betaine aldehyde + H+ + NADPH | cytosol | - | A313_RS09855 or A313_RS21345 or A313_RS05400 or WP_001058800.1 or A313_RS07880 or A313_RS00995 or A313_RS11325 or WP_000645211.1 | -
Phosphatidylcholine:Sterol O-Acyltransferase | cholesterol + Phosphatidylcholine → lysophosphatidylcholine + cholesterol ester | cytosol | 2.3.1.43 | A313_RS03420 or WP_000118793.1 or WP_000524936.1 | -
Lysolecithin 2,3-acylmutase | 2-Acyl-Sn-Glycero-3-Phosphocholine ⇌ lysophosphatidylcholine | cytosol | - | A313_RS13345 or WP_000071137.1 | -
anteisoheptadecanoyl-Diacylglycerol kinase | 1,2-Dianteisoheptadecanoyl-sn-glycerol + ATP → ADP + H+ + 1,2-dianteisoheptadecanoyl-sn-glycerol 3-phosphate (14-methyl-hexadecanoyl, anteiso-C17) | cytosol | 2.7.1.107 | A313_RS09005 or WP_000002913.1 | -
anteisopentadecanoyl-Diacylglycerol kinase | 1,2-Dianteisopentadecanoyl-sn-glycerol + ATP → ADP + H+ + 1,2-dianteisopentadecanoyl-sn-glycerol 3-phosphate (12-methyl-tetradecanoyl, anteiso-C15) | cytosol | 2.7.1.107 | WP_000002913.1 or A313_RS09005 | -
isoheptadecanoyl-Diacylglycerol kinase | 1,2-Diisoheptadecanoyl-sn-glycerol + ATP → ADP + H+ + 1,2-diisoheptadecanoyl-sn-glycerol 3-phosphate (15-methyl-hexadecanoyl, iso-C17) | cytosol | 2.7.1.107 | A313_RS09005 or WP_000002913.1 | -
isohexadecanoyl-Diacylglycerol kinase | 1,2-Diisohexadecanoyl-sn-glycerol + ATP → ADP + H+ + 1,2-diisohexadecanoyl-sn-glycerol 3-phosphate (14-methyl-pentadecanoyl, iso-C16) | cytosol | 2.7.1.107 | WP_000002913.1 or A313_RS09005 | -
isopentadecanoyl-Diacylglycerol kinase | 1,2-Diisopentadecanoyl-sn-glycerol + ATP → ADP + H+ + 1,2-diisopentadecanoyl-sn-glycerol 3-phosphate (13-methyl-tetradecanoyl, iso-C15) | cytosol | 2.7.1.107 | WP_000002913.1 or A313_RS09005 | -
isotetradecanoyl-Diacylglycerol kinase | 1,2-Diisotetradecanoyl-sn-glycerol + ATP → ADP + H+ + 1,2-diisotetradecanoyl-sn-glycerol 3-phosphate (12-methyl-tridecanoyl, iso-C14) | cytosol | 2.7.1.107 | WP_000002913.1 or A313_RS09005 | -
Lysophospholipase L1 (2-acylglycerophosphoethanolamine, n-C12:0) | 1-Acyl-sn-glycero-3-phosphoethanolamine (n-C12:0) + H2O → laurate + sn-Glycero-3-phosphoethanolamine + H+ | cytosol | 3.1.1.5 | WP_000487671.1 or A313_RS10105 | -
Glycerophosphodiester phosphodiesterase (Glycerophosphoethanolamine) | sn-Glycero-3-phosphoethanolamine + H2O → Ethanolamine + Glycerol 3-phosphate + H+ | cytosol | 3.1.4.46 | (WP_000779079.1 or WP_000073586.1 or A313_RS12080) or A313_RS17820 | -
Lysophospholipase L1 (2-acylglycerophosphoethanolamine, n-C14:0) | 1-Acyl-sn-glycero-3-phosphoethanolamine (n-C14:0) + H2O → sn-Glycero-3-phosphoethanolamine + H+ + tetradecanoate (n-C14:0) | cytosol | 3.1.1.5 | WP_000487671.1 or A313_RS10105 | -
Lysophospholipase L1 (2-acylglycerophosphoethanolamine, n-C14:1) | 1-Acyl-sn-glycero-3-phosphoethanolamine (n-C14:1) + H2O → sn-Glycero-3-phosphoethanolamine + H+ + tetradecenoate (n-C14:1) | cytosol | 3.1.1.5 | WP_000487671.1 or A313_RS10105 | -
Lysophospholipase L1 (2-acylglycerophosphoethanolamine, n-C16:0) | 1-Acyl-sn-glycero-3-phosphoethanolamine (n-C16:0) + H2O → sn-Glycero-3-phosphoethanolamine + H+ + Hexadecanoate (n-C16:0) | cytosol | 3.1.1.5 | A313_RS10105 or WP_000487671.1 | -
Lysophospholipase L1 (2-acylglycerophosphoethanolamine, n-C16:1) | 1-Acyl-sn-glycero-3-phosphoethanolamine (n-C16:1) + H2O → sn-Glycero-3-phosphoethanolamine + H+ + Hexadecenoate (n-C16:1) | cytosol | 3.1.1.5 | A313_RS10105 or WP_000487671.1 | -
Lysophospholipase L1 (2-acylglycerophosphoethanolamine, n-C18:0) | 1-Acyl-sn-glycero-3-phosphoethanolamine (n-C18:0) + H2O → sn-Glycero-3-phosphoethanolamine + H+ + octadecanoate (n-C18:0) | cytosol | 3.1.1.5 | WP_000487671.1 or A313_RS10105 | -
Lysophospholipase L1 (2-acylglycerophosphoethanolamine, n-C18:1) | 1-Acyl-sn-glycero-3-phosphoethanolamine (n-C18:1) + H2O → sn-Glycero-3-phosphoethanolamine + H+ + octadecenoate (n-C18:1) | cytosol | 3.1.1.5 | A313_RS10105 or WP_000487671.1 | -
Lysophospholipase L1 (2-acylglycerophosphoglycerol, n-C12:0) | 1-Acyl-sn-glycero-3-phosphoglycerol (n-C12:0) + H2O → laurate + Glycerophosphoglycerol + H+ | cytosol | 3.1.1.5 | A313_RS10105 or WP_000487671.1 | -
Glycerophosphodiester phosphodiesterase (Glycerophosphoglycerol) | Glycerophosphoglycerol + H2O → Glycerol 3-phosphate + Glycerol + H+ | cytosol | 3.1.4.46 | (A313_RS12080 or WP_000073586.1 or WP_000779079.1) or A313_RS17820 | -
Lysophospholipase L1 (2-acylglycerophosphoglycerol, n-C14:0) | 1-Acyl-sn-glycero-3-phosphoglycerol (n-C14:0) + H2O → Glycerophosphoglycerol + H+ + tetradecanoate (n-C14:0) | cytosol | 3.1.1.5 | A313_RS10105 or WP_000487671.1 | -
Lysophospholipase L1 (2-acylglycerophosphoglycerol, n-C14:1) | 1-Acyl-sn-glycero-3-phosphoglycerol (n-C14:1) + H2O → Glycerophosphoglycerol + H+ + tetradecenoate (n-C14:1) | cytosol | 3.1.1.5 | WP_000487671.1 or A313_RS10105 | -
Lysophospholipase L1 (2-acylglycerophosphoglycerol, n-C16:0) | 1-Acyl-sn-glycero-3-phosphoglycerol (n-C16:0) + H2O → Glycerophosphoglycerol + H+ + Hexadecanoate (n-C16:0) | cytosol | 3.1.1.5 | WP_000487671.1 or A313_RS10105 | -
Lysophospholipase L1 (2-acylglycerophosphoglycerol, n-C16:1) | 1-Acyl-sn-glycero-3-phosphoglycerol (n-C16:1) + H2O → Glycerophosphoglycerol + H+ + Hexadecenoate (n-C16:1) | cytosol | 3.1.1.5 | WP_000487671.1 or A313_RS10105 | -
Lysophospholipase L1 (2-acylglycerophosphoglycerol, n-C18:0) | 1-Acyl-sn-glycero-3-phosphoglycerol (n-C18:0) + H2O → Glycerophosphoglycerol + H+ + octadecanoate (n-C18:0) | cytosol | 3.1.1.5 | WP_000487671.1 or A313_RS10105 | -
Lysophospholipase L1 (2-acylglycerophosphoglycerol, n-C18:1) | 1-Acyl-sn-glycero-3-phosphoglycerol (n-C18:1) + H2O → Glycerophosphoglycerol + H+ + octadecenoate (n-C18:1) | cytosol | 3.1.1.5 | A313_RS10105 or WP_000487671.1 | -
Lysophospholipase L2 (2-acylglycerophosphotidate, n-C12:0) | 2-dodecanoyl-sn-glycerol 3-phosphate + H2O → laurate + Glycerol 3-phosphate + 2 H+ | cytosol | 3.1.1.5 | A313_RS10105 or WP_000487671.1 | -
Lysophospholipase L2 (2-acylglycerophosphotidate, n-C14:0) | 2-tetradecanoyl-sn-glycerol 3-phosphate + H2O → Glycerol 3-phosphate + 2 H+ + tetradecanoate (n-C14:0) | cytosol | 3.1.1.5 | A313_RS10105 or WP_000487671.1 | -
Lysophospholipase L2 (2-acylglycerophosphotidate, n-C14:1) | 2-tetradec-7-enoyl-sn-glycerol 3-phosphate + H2O → Glycerol 3-phosphate + 2 H+ + tetradecenoate (n-C14:1) | cytosol | 3.1.1.5 | WP_000487671.1 or A313_RS10105 | -
Lysophospholipase L2 (2-acylglycerophosphotidate, n-C16:0) | 2-hexadecanoyl-sn-glycerol 3-phosphate + H2O → Glycerol 3-phosphate + 2 H+ + Hexadecanoate (n-C16:0) | cytosol | 3.1.1.5 | WP_000487671.1 or A313_RS10105 | -
Lysophospholipase L2 (2-acylglycerophosphotidate, n-C16:1) | 2-hexadec-9-enoyl-sn-glycerol 3-phosphate + H2O → Glycerol 3-phosphate + 2 H+ + Hexadecenoate (n-C16:1) | cytosol | 3.1.1.5 | A313_RS10105 or WP_000487671.1 | -
Lysophospholipase L2 (2-acylglycerophosphotidate, n-C18:0) | 2-octadecanoyl-sn-glycerol 3-phosphate + H2O → Glycerol 3-phosphate + 2 H+ + octadecanoate (n-C18:0) | cytosol | 3.1.1.5 | A313_RS10105 or WP_000487671.1 | -
Lysophospholipase L2 (2-acylglycerophosphotidate, n-C18:1) | 2-octadec-11-enoyl-sn-glycerol 3-phosphate + H2O → Glycerol 3-phosphate + 2 H+ + octadecenoate (n-C18:1) | cytosol | 3.1.1.5 | WP_000487671.1 or A313_RS10105 | -
Lysophospholipase L2 (2-acylglycerophosphoethanolamine, n-C12:0) | 2-Acyl-sn-glycero-3-phosphoethanolamine (n-C12:0) + H2O → laurate + sn-Glycero-3-phosphoethanolamine + H+ | cytosol | 3.1.1.5 | WP_000487671.1 or A313_RS10105 | -
Lysophospholipase L2 (2-acylglycerophosphoethanolamine, n-C14:0) | 2-Acyl-sn-glycero-3-phosphoethanolamine (n-C14:0) + H2O → sn-Glycero-3-phosphoethanolamine + H+ + tetradecanoate (n-C14:0) | cytosol | 3.1.1.5 | WP_000487671.1 or A313_RS10105 | -
Lysophospholipase L2 (2-acylglycerophosphoethanolamine, n-C14:1) | 2-Acyl-sn-glycero-3-phosphoethanolamine (n-C14:1) + H2O → sn-Glycero-3-phosphoethanolamine + H+ + tetradecenoate (n-C14:1) | cytosol | 3.1.1.5 | WP_000487671.1 or A313_RS10105 | -
Lysophospholipase L2 (2-acylglycerophosphoethanolamine, n-C16:0) | 2-Acyl-sn-glycero-3-phosphoethanolamine (n-C16:0) + H2O → sn-Glycero-3-phosphoethanolamine + H+ + Hexadecanoate (n-C16:0) | cytosol | 3.1.1.5 | WP_000487671.1 or A313_RS10105 | -
Lysophospholipase L2 (2-acylglycerophosphoethanolamine, n-C16:1) | 2-Acyl-sn-glycero-3-phosphoethanolamine (n-C16:1) + H2O → sn-Glycero-3-phosphoethanolamine + H+ + Hexadecenoate (n-C16:1) | cytosol | 3.1.1.5 | A313_RS10105 or WP_000487671.1 | -
Lysophospholipase L2 (2-acylglycerophosphoethanolamine, n-C18:0) | 2-Acyl-sn-glycero-3-phosphoethanolamine (n-C18:0) + H2O → sn-Glycero-3-phosphoethanolamine + H+ + octadecanoate (n-C18:0) | cytosol | 3.1.1.5 | WP_000487671.1 or A313_RS10105 | -
Lysophospholipase L2 (2-acylglycerophosphoethanolamine, n-C18:1) | 2-Acyl-sn-glycero-3-phosphoethanolamine (n-C18:1) + H2O → sn-Glycero-3-phosphoethanolamine + H+ + octadecenoate (n-C18:1) | cytosol | 3.1.1.5 | WP_000487671.1 or A313_RS10105 | -
Lysophospholipase L2 (2-acylglycerophosphoglycerol, n-C12:0) | 2-Acyl-sn-glycero-3-phosphoglycerol (n-C12:0) + H2O → laurate + Glycerophosphoglycerol + H+ | cytosol | 3.1.1.5 | A313_RS10105 or WP_000487671.1 | -
Lysophospholipase L2 (2-acylglycerophosphoglycerol, n-C14:0) | 2-Acyl-sn-glycero-3-phosphoglycerol (n-C14:0) + H2O → Glycerophosphoglycerol + H+ + tetradecanoate (n-C14:0) | cytosol | 3.1.1.5 | WP_000487671.1 or A313_RS10105 | -
Lysophospholipase L2 (2-acylglycerophosphoglycerol, n-C14:1) | 2-Acyl-sn-glycero-3-phosphoglycerol (n-C14:1) + H2O → Glycerophosphoglycerol + H+ + tetradecenoate (n-C14:1) | cytosol | 3.1.1.5 | WP_000487671.1 or A313_RS10105 | -
Lysophospholipase L2 (2-acylglycerophosphoglycerol, n-C16:0) | 2-Acyl-sn-glycero-3-phosphoglycerol (n-C16:0) + H2O → Glycerophosphoglycerol + H+ + Hexadecanoate (n-C16:0) | cytosol | 3.1.1.5 | A313_RS10105 or WP_000487671.1 | -
Lysophospholipase L2 (2-acylglycerophosphoglycerol, n-C16:1) | 2-Acyl-sn-glycero-3-phosphoglycerol (n-C16:1) + H2O → Glycerophosphoglycerol + H+ + Hexadecenoate (n-C16:1) | cytosol | 3.1.1.5 | WP_000487671.1 or A313_RS10105 | -
Lysophospholipase L2 (2-acylglycerophosphoglycerol, n-C18:0) | 2-Acyl-sn-glycero-3-phosphoglycerol (n-C18:0) + H2O → Glycerophosphoglycerol + H+ + octadecanoate (n-C18:0) | cytosol | 3.1.1.5 | WP_000487671.1 or A313_RS10105 | -
Lysophospholipase L2 (2-acylglycerophosphoglycerol, n-C18:1) | 2-Acyl-sn-glycero-3-phosphoglycerol (n-C18:1) + H2O → Glycerophosphoglycerol + H+ + octadecenoate (n-C18:1) | cytosol | 3.1.1.5 | WP_000487671.1 or A313_RS10105 | -
Serine-phosphoethanolamine ethanolaminephosphohydrolase | H2O + Serine phosphoethanolamine ⇌ O-phosphonatoethanaminium(1-) + H+ + L-serine | cytosol | - | A313_RS14005 or A313_RS22390 | -
Phosphoethanolamine Cytidyltransferase | CTP + O-phosphonatoethanaminium(1-) + H+ → CDP-ethanolamine(1-) + Diphosphate | cytosol | 2.7.7.14 | A313_RS04005 | -
Alkyl Acylglycerol Phosphoethanolamine Transferase | 1-alkyl 2-acylglycerol + CDP-ethanolamine(1-) + H+ → 1-alkyl 2-acylglycerol 3-phosphoethanolamine + CMP + H2O | cytosol | - | A313_RS06610 or WP_000964122.1 | -
S-Adenosyl-L-Methionine:Ethanolamine-Phosphate N-Methyltransferase | S-Adenosyl-L-methionine + O-phosphonatoethanaminium(1-) ⇌ N-methylethanolaminium phosphate(1-) + S-Adenosyl-L-homocysteine + H+ | cytosol | 2.1.1.103 | WP_000139107.1 | -
CTP:N-methylethanolamine-phosphate cytidylyltransferase | N-methylethanolaminium phosphate(1-) + CTP + H+ ⇌ CDP-N-methylethanolamine + Diphosphate | cytosol | - | A313_RS15585 or WP_000246138.1 | -

Subsystem: Glycerophospholipid metabolism